One subsystem of Model Exported from COBRA Toolbox (emilpaulitz/PCM), a genome-scale metabolic model of an organism or community that the file does not name: 42 reactions and 23 genes.

1. A-CoA carboxylase, EC 6.4.1.2
   Adenosine 5-triphosphate + [FA0705] CoA 2:0 [Acetyl coenzyme A] + Bicarbonate -> Adenosine 5-diphosphate + Orthophosphate + H+, proton + [FA0705] CoA 3:1;O2 [Malonyl-Coenzyme A]  (chloroplast)
   Genes: (ATTsu_0_2G37130 and ATTsu_0_5G23310 and ATTsu_0_5G35820 and AtCg00500) or (ATTsu_0_2G37130 and ATTsu_0_5G24160 and ATTsu_0_5G35820 and AtCg00500)

2. enoyl-(acyl carrier protein) reductase, EC 1.3.1.9
   Nicotinamide adenine dinucleotide - reduced + H+, proton + [FA0706] 4:1(2E)-acp [But-2-enoyl-(acyl-carrier-protein)] -> Nicotinamide adenine dinucleotide + [FA0706] 4:0-acp [Butyryl-(acyl-carrier-protein)]  (chloroplast)
   Genes: ATTsu_0_2G13700

3. ketoacyl-(ACP) synthase I, EC 2.3.1.41
   H+, proton + Malonyl-acyl-carrier-protein + [FA0706] 4:0-acp [Butyryl-(acyl-carrier-protein)] -> CO2, carbon dioxide + holo-[acyl-carrier-protein] + [FA0706] 6:1;O-acp [3-Oxohexanoyl-(acyl-carrier-protein)]  (chloroplast)
   Genes: ATTsu_0_5G45600
   Evidence: PMID 21081696

4. malonyl-CoA:[acyl-carrier-protein] S-malonyltransferase, EC 2.3.1.39, 2.3.1.85, 2.3.1.86, 2.3.1.-
   [FA0705] CoA 3:1;O2 [Malonyl-Coenzyme A] + holo-[acyl-carrier-protein] <-> Coenzyme A + Malonyl-acyl-carrier-protein  (chloroplast)
   Genes: ATTsu_0_2G29480

5. ketoacyl-(ACP) synthase I, EC 2.3.1.41
   H+, proton + Malonyl-acyl-carrier-protein + [FA0706] 6:0-acp [Hexanoyl-(acyl-carrier-protein)] -> CO2, carbon dioxide + holo-[acyl-carrier-protein] + [FA0706] 8:1;O-acp [3-Oxooctanoyl-(acyl-carrier-protein)]  (chloroplast)
   Genes: ATTsu_0_5G45600
   Evidence: PMID 21081696

6. decanoyl-[acyl-carrier protein] hydrolase, EC 3.1.2.21
   H2O, water + [FA0706] 10:0-acp [Decanoyl-(acyl-carrier-protein)] <-> H+, proton + holo-[acyl-carrier-protein] + Decanoic acid  (chloroplast)

7. enoyl-(acyl carrier protein) reductase, EC 1.3.1.9
   Nicotinamide adenine dinucleotide - reduced + H+, proton + [FA0706] 6:1(2E)-acp [trans-Hex-2-enoyl-(acyl-carrier-protein)] -> Nicotinamide adenine dinucleotide + [FA0706] 6:0-acp [Hexanoyl-(acyl-carrier-protein)]  (chloroplast)
   Genes: ATTsu_0_2G13700

8. enoyl-(acyl carrier protein) reductase, EC 1.3.1.9
   Nicotinamide adenine dinucleotide - reduced + H+, proton + [FA0706] 8:1(2E)-acp [trans-Oct-2-enoyl-(acyl-carrier-protein)] -> Nicotinamide adenine dinucleotide + [FA0706] 8:0-acp [Octanoyl-(acyl-carrier-protein)]  (chloroplast)
   Genes: ATTsu_0_2G13700

9. ketoacyl-(ACP) synthase I, EC 2.3.1.41
   H+, proton + Malonyl-acyl-carrier-protein + [FA0706] 8:0-acp [Octanoyl-(acyl-carrier-protein)] -> CO2, carbon dioxide + holo-[acyl-carrier-protein] + [FA0706] 10:1;O-acp [3-Oxodecanoyl-(acyl-carrier-protein)]  (chloroplast)
   Genes: ATTsu_0_5G45600
   Evidence: PMID 21081696

10. dodecanoyl-[acyl-carrier-protein] hydrolase, EC 3.1.2.21
   H2O, water + [FA0706] 12:0-acp [Lauroyl-(acyl-carrier-protein)] <-> H+, proton + holo-[acyl-carrier-protein] + Dodecanoic acid  (chloroplast)
   Genes: At3g25110 or At4g13050

11. enoyl-(acyl carrier protein) reductase, EC 1.3.1.9
   Nicotinamide adenine dinucleotide - reduced + H+, proton + [FA0706] 10:1(2E)-acp [10:1(2E)-acp [trans-Dec-2-enoyl-(acyl-carrier-protein)]] -> Nicotinamide adenine dinucleotide + [FA0706] 10:0-acp [Decanoyl-(acyl-carrier-protein)]  (chloroplast)
   Genes: ATTsu_0_2G13700

12. ketoacyl-(ACP) synthase I, EC 2.3.1.41
   H+, proton + Malonyl-acyl-carrier-protein + [FA0706] 10:0-acp [Decanoyl-(acyl-carrier-protein)] -> CO2, carbon dioxide + holo-[acyl-carrier-protein] + [FA0706] 12:1;O-acp [3-Oxododecanoyl-(acyl-carrier-protein)]  (chloroplast)
   Genes: ATTsu_0_5G45600
   Evidence: PMID 21081696

13. octanoyl-[acyl-carrier protein] hydrolase, EC 3.1.2.21
   H2O, water + [FA0706] 8:0-acp [Octanoyl-(acyl-carrier-protein)] <-> holo-[acyl-carrier-protein] + Octanoic acid  (chloroplast)

14. 3-oxoacyl-(acyl-carrier-protein) reductase, EC 1.1.1.100
   Nicotinamide adenine dinucleotide phosphate - reduced + H+, proton + [FA0706] 12:1;O-acp [3-Oxododecanoyl-(acyl-carrier-protein)] -> Nicotinamide adenine dinucleotide phosphate + [FA0706] 12:0;O-acp [(R)-3-Hydroxydodecanoyl-(acyl-carrier-protein)]  (chloroplast)
   Genes: ATTsu_0_1G32570

15. 3-hydroxyacyl-(acyl-carrier-protein) dehydratase, EC 4.2.1.59
   [FA0706] 12:0;O-acp [(R)-3-Hydroxydodecanoyl-(acyl-carrier-protein)] -> H2O, water + [FA0706] 12:1(2E)-acp [trans-Dodec-2-enoyl-(acyl-carrier-protein)]  (chloroplast)
   Genes: ATTsu_0_2G22040 or ATTsu_0_5G18520
   Evidence: PMID 19101548

16. acyl-ACP Thioesterase, EC 3.1.2.14
   H2O, water + [FA0706] 16:0-acp [Hexadecanoyl-[acyl-carrier-protein]] -> H+, proton + holo-[acyl-carrier-protein] + [FA0101] FA 16:0  (chloroplast)
   Genes: ATTsu_0_1G17350 or ATTsu_0_3G34210
   Evidence: PMID 12061798

17. enoyl-(acyl carrier protein) reductase, EC 1.3.1.9
   Nicotinamide adenine dinucleotide - reduced + H+, proton + [FA0706] 12:1(2E)-acp [trans-Dodec-2-enoyl-(acyl-carrier-protein)] -> Nicotinamide adenine dinucleotide + [FA0706] 12:0-acp [Lauroyl-(acyl-carrier-protein)]  (chloroplast)
   Genes: ATTsu_0_2G13700

18. ketoacyl-(ACP) synthase I, EC 2.3.1.41
   H+, proton + Malonyl-acyl-carrier-protein + [FA0706] 12:0-acp [Lauroyl-(acyl-carrier-protein)] -> CO2, carbon dioxide + holo-[acyl-carrier-protein] + [FA0706] 14:1;O-acp [3-Oxotetradecanoyl-(acyl-carrier-protein)]  (chloroplast)
   Genes: ATTsu_0_5G45600
   Evidence: PMID 21081696

19. 3-oxoacyl-(acyl-carrier-protein) reductase, EC 1.1.1.100
   Nicotinamide adenine dinucleotide phosphate - reduced + H+, proton + [FA0706] 14:1;O-acp [3-Oxotetradecanoyl-(acyl-carrier-protein)] -> Nicotinamide adenine dinucleotide phosphate + [FA0706] 14:0;O-acp [(3R)-3-Hydroxytetradecanoyl-(acyl-carrier-protein)]  (chloroplast)
   Genes: ATTsu_0_1G32570

20. 3-hydroxyacyl-(acyl-carrier-protein) dehydratase, EC 4.2.1.59
   [FA0706] 14:0;O-acp [(3R)-3-Hydroxytetradecanoyl-(acyl-carrier-protein)] -> H2O, water + [FA0706] 14:1(2E)-acp [trans-Tetradec-2-enoyl-(acyl-carrier-protein)]  (chloroplast)
   Genes: ATTsu_0_2G22040 or ATTsu_0_5G18520
   Evidence: PMID 19101548

21. acyl-ACP Thioesterase, EC 3.1.2.14
   H2O, water + [FA0706] 18:0-acp [Stearoyl-(acyl-carrier-protein)] -> H+, proton + holo-[acyl-carrier-protein] + [FA0101] FA 18:0  (chloroplast)
   Genes: ATTsu_0_1G17350 or ATTsu_0_3G34210
   Evidence: PMID 12061798

22. enoyl-(acyl carrier protein) reductase, EC 1.3.1.9
   Nicotinamide adenine dinucleotide - reduced + H+, proton + [FA0706] 14:1(2E)-acp [trans-Tetradec-2-enoyl-(acyl-carrier-protein)] -> Nicotinamide adenine dinucleotide + [FA0706] 14:0-acp [Tetradecanoyl-(acyl-carrier-protein)]  (chloroplast)
   Genes: ATTsu_0_2G13700

23. ketoacyl-(ACP) synthase I, EC 2.3.1.41
   H+, proton + Malonyl-acyl-carrier-protein + [FA0706] 14:0-acp [Tetradecanoyl-(acyl-carrier-protein)] -> CO2, carbon dioxide + holo-[acyl-carrier-protein] + [FA0706] 16:1;O-acp [3-Oxohexadecanoyl-(acyl-carrier-protein)]  (chloroplast)
   Genes: ATTsu_0_5G45600
   Evidence: PMID 21081696

24. 3-oxoacyl-(acyl-carrier-protein) reductase, EC 1.1.1.100
   Nicotinamide adenine dinucleotide phosphate - reduced + H+, proton + [FA0706] 16:1;O-acp [3-Oxohexadecanoyl-(acyl-carrier-protein)] -> Nicotinamide adenine dinucleotide phosphate + [FA0706] 16:0;O-acp [(3R)-3-Hydroxypalmitoyl-(acyl-carrier-protein)]  (chloroplast)
   Genes: ATTsu_0_1G32570

25. 3-hydroxyacyl-(acyl-carrier-protein) dehydratase, EC 4.2.1.59
   [FA0706] 16:0;O-acp [(3R)-3-Hydroxypalmitoyl-(acyl-carrier-protein)] -> H2O, water + [FA0706] 16:1(2E)-acp [trans-Hexadec-2-enoyl-(acyl-carrier-protein)]  (chloroplast)
   Genes: ATTsu_0_2G22040 or ATTsu_0_5G18520
   Evidence: PMID 19101548

26. acyl-ACP Thioesterase, EC 3.1.2.14
   H2O, water + [FA0706] 18:1(9Z)-acp [Oleoyl-(acyl-carrier-protein)] -> H+, proton + holo-[acyl-carrier-protein] + [FA0101] FA 18:1(9Z)  (chloroplast)
   Genes: ATTsu_0_1G17350 or ATTsu_0_3G34210
   Evidence: PMID 12061798

27. enoyl-(acyl carrier protein) reductase, EC 1.3.1.9
   Nicotinamide adenine dinucleotide - reduced + H+, proton + [FA0706] 16:1(2E)-acp [trans-Hexadec-2-enoyl-(acyl-carrier-protein)] -> Nicotinamide adenine dinucleotide + [FA0706] 16:0-acp [Hexadecanoyl-[acyl-carrier-protein]]  (chloroplast)
   Genes: ATTsu_0_2G13700

28. ketoacyl-(ACP) synthase II, EC 2.3.1.179
   H+, proton + Malonyl-acyl-carrier-protein + [FA0706] 16:0-acp [Hexadecanoyl-[acyl-carrier-protein]] -> CO2, carbon dioxide + holo-[acyl-carrier-protein] + [FA0706] 18:1;O-acp [3-Oxostearoyl-(acyl-carrier-protein)]  (chloroplast)

29. 3-oxoacyl-(acyl-carrier-protein) reductase, EC 1.1.1.100
   Nicotinamide adenine dinucleotide phosphate - reduced + H+, proton + [FA0706] 18:1;O-acp [3-Oxostearoyl-(acyl-carrier-protein)] -> Nicotinamide adenine dinucleotide phosphate + [FA0706] 18:0;O-acp [(R)-3-Hydroxyoctadecanoyl-(acyl-carrier-protein)]  (chloroplast)
   Genes: ATTsu_0_1G32570

30. 3-hydroxyacyl-(acyl-carrier-protein) dehydratase, EC 4.2.1.59
   [FA0706] 18:0;O-acp [(R)-3-Hydroxyoctadecanoyl-(acyl-carrier-protein)] -> H2O, water + [FA0706] 18:1(2E)-acp [trans-Octadec-2-enoyl-(acyl-carrier-protein)]  (chloroplast)
   Genes: ATTsu_0_2G22040 or ATTsu_0_5G18520
   Evidence: PMID 19101548

31. tetradecanoyl-[acyl-carrier protein] hydrolase, EC 3.1.2.14
   H2O, water + [FA0706] 14:0-acp [Tetradecanoyl-(acyl-carrier-protein)] -> holo-[acyl-carrier-protein] + Tetradecanoic acid  (chloroplast)
   Genes: At3g25110 or At4g13050
   Note: Imported from aragem model, gpr from Uniprot

32. enoyl-(acyl carrier protein) reductase, EC 1.3.1.9
   Nicotinamide adenine dinucleotide - reduced + H+, proton + [FA0706] 18:1(2E)-acp [trans-Octadec-2-enoyl-(acyl-carrier-protein)] -> Nicotinamide adenine dinucleotide + [FA0706] 18:0-acp [Stearoyl-(acyl-carrier-protein)]  (chloroplast)
   Genes: ATTsu_0_2G13700

33. stearoyl-(acyl-carrier-protein) 9-desaturase, EC 1.14.19.2
   O2, oxygen + 2 H+, proton + 2 Reduced ferredoxin + [FA0706] 18:0-acp [Stearoyl-(acyl-carrier-protein)] -> 2 H2O, water + 2 Oxidized ferredoxin + [FA0706] 18:1(9Z)-acp [Oleoyl-(acyl-carrier-protein)]  (chloroplast)
   Genes: ATTsu_0_1G42540 or ATTsu_0_2G42850 or ATTsu_0_3G11690 or ATTsu_0_3G11700 or ATTsu_0_3G11710 or ATTsu_0_5G24010 or ATTsu_0_5G24020
   Evidence: PMID 17072561

34. 3-oxoacyl-(acyl-carrier-protein) reductase, EC 1.1.1.100
   Nicotinamide adenine dinucleotide phosphate - reduced + H+, proton + [FA0706] 4:0-acp [Acetoacetyl-(acyl-carrier-protein)] -> Nicotinamide adenine dinucleotide phosphate + [FA0706] 4:0;3OH-acp [(3R)-3-Hydroxybutanoyl-(acyl-carrier-protein)]  (chloroplast)
   Genes: ATTsu_0_1G32570

35. 3-hydroxyacyl-(acyl-carrier-protein) dehydratase, EC 4.2.1.59
   [FA0706] 4:0;3OH-acp [(3R)-3-Hydroxybutanoyl-(acyl-carrier-protein)] -> H2O, water + [FA0706] 4:1(2E)-acp [But-2-enoyl-(acyl-carrier-protein)]  (chloroplast)
   Genes: ATTsu_0_2G22040 or ATTsu_0_5G18520
   Evidence: PMID 19101548

36. 3-oxoacyl-(acyl-carrier-protein) reductase, EC 1.1.1.100
   Nicotinamide adenine dinucleotide phosphate - reduced + H+, proton + [FA0706] 6:1;O-acp [3-Oxohexanoyl-(acyl-carrier-protein)] -> Nicotinamide adenine dinucleotide phosphate + [FA0706] 6:0;O-acp [(R)-3-Hydroxyhexanoyl-(acyl-carrier-protein)]  (chloroplast)
   Genes: ATTsu_0_1G32570

37. 3-hydroxyacyl-(acyl-carrier-protein) dehydratase, EC 4.2.1.59
   [FA0706] 6:0;O-acp [(R)-3-Hydroxyhexanoyl-(acyl-carrier-protein)] -> H2O, water + [FA0706] 6:1(2E)-acp [trans-Hex-2-enoyl-(acyl-carrier-protein)]  (chloroplast)
   Genes: ATTsu_0_2G22040 or ATTsu_0_5G18520
   Evidence: PMID 19101548

38. 3-oxoacyl-(acyl-carrier-protein) reductase, EC 1.1.1.100
   Nicotinamide adenine dinucleotide phosphate - reduced + H+, proton + [FA0706] 8:1;O-acp [3-Oxooctanoyl-(acyl-carrier-protein)] -> Nicotinamide adenine dinucleotide phosphate + [FA0706] 8:1;O-acp [(3R)-3-Hydroxyoctanoyl-(acyl-carrier-protein)]  (chloroplast)
   Genes: ATTsu_0_1G32570

39. 3-hydroxyacyl-(acyl-carrier-protein) dehydratase, EC 4.2.1.59
   [FA0706] 8:1;O-acp [(3R)-3-Hydroxyoctanoyl-(acyl-carrier-protein)] -> H2O, water + [FA0706] 8:1(2E)-acp [trans-Oct-2-enoyl-(acyl-carrier-protein)]  (chloroplast)
   Genes: ATTsu_0_2G22040 or ATTsu_0_5G18520
   Evidence: PMID 19101548

40. 3-oxoacyl-(acyl-carrier-protein) reductase, EC 1.1.1.100
   Nicotinamide adenine dinucleotide phosphate - reduced + H+, proton + [FA0706] 10:1;O-acp [3-Oxodecanoyl-(acyl-carrier-protein)] -> Nicotinamide adenine dinucleotide phosphate + [FA0706] 10:0;O-acp [(R)-3-Hydroxydecanoyl-(acyl-carrier-protein)]  (chloroplast)
   Genes: ATTsu_0_1G32570

41. 3-hydroxyacyl-(acyl-carrier-protein) dehydratase, EC 4.2.1.59
   [FA0706] 10:0;O-acp [(R)-3-Hydroxydecanoyl-(acyl-carrier-protein)] -> H2O, water + [FA0706] 10:1(2E)-acp [10:1(2E)-acp [trans-Dec-2-enoyl-(acyl-carrier-protein)]]  (chloroplast)
   Genes: ATTsu_0_2G22040 or ATTsu_0_5G18520
   Evidence: PMID 19101548

42. ketoacyl-(ACP) synthase III, EC 2.3.1.180
   [FA0705] CoA 2:0 [Acetyl coenzyme A] + H+, proton + Malonyl-acyl-carrier-protein -> Coenzyme A + CO2, carbon dioxide + [FA0706] 4:0-acp [Acetoacetyl-(acyl-carrier-protein)]  (chloroplast)
   Genes: ATTsu_0_1G55640
   Evidence: PMID 20547590

Genes: ATTsu_0_2G29480, ATTsu_0_2G37130, ATTsu_0_5G23310, ATTsu_0_5G35820, AtCg00500, ATTsu_0_5G24160, ATTsu_0_2G13700, ATTsu_0_1G17350, ATTsu_0_3G34210, ATTsu_0_2G22040, ATTsu_0_5G18520, ATTsu_0_1G32570, ATTsu_0_5G45600, ATTsu_0_1G55640, ATTsu_0_1G42540, ATTsu_0_2G42850, ATTsu_0_3G11690, ATTsu_0_3G11700, ATTsu_0_3G11710, ATTsu_0_5G24010, ATTsu_0_5G24020, At3g25110, At4g13050

Subsystem: fatty acid synthesis